Cardiolipin Biosynthesis CL(18:0/18:4(6Z,9Z,12Z,15Z)/18:0/18:4(6Z,9Z,12Z,15Z)) (SMP0650749)

Organism: Rattus norvegicus
Category: Metabolite Pathway / Metabolic
Propagated by homology from SMP0212842

Summary:
Cardiolipin (CL) is an important component of the inner mitochondrial membrane where it constitutes about 20% of the total lipid composition. It is essential for the optimal function of numerous enzymes that are involved in mitochondrial energy metabolism (Wikipedia). Cardiolipin biosynthesis occurs mainly in the mitochondria, but there also exists an alternative synthesis route for CDP-diacylglycerol that takes place in the endoplasmic reticulum. This second route may supplement this pathway. All membrane-localized enzymes are coloured dark green in the image. First, dihydroxyacetone phosphate (or glycerone phosphate) from glycolysis is used by the cytosolic enzyme glycerol-3-phosphate dehydrogenase [NAD(+)] to synthesize sn-glycerol 3-phosphate. Second, the mitochondrial outer membrane enzyme glycerol-3-phosphate acyltransferase esterifies an acyl-group to the sn-1 position of sn-glycerol 3-phosphate to form 1-acyl-sn-glycerol 3-phosphate (lysophosphatidic acid or LPA). Third, the enzyme 1-acyl-sn-glycerol-3-phosphate acyltransferase converts LPA into phosphatidic acid (PA or 1,2-diacyl-sn-glycerol 3-phosphate) by esterifying an acyl-group to the sn-2 position of the glycerol backbone. PA is then transferred to the inner mitochondrial membrane to continue cardiolipin synthesis. Fourth, magnesium-dependent phosphatidate cytidylyltransferase catalyzes the conversion of PA into CDP-diacylglycerol. Fifth, CDP-diacylglycerol--glycerol-3-phosphate 3-phosphatidyltransferase synthesizes phosphatidylglycerophosphate (PGP). Sixth, phosphatidylglycerophosphatase and protein-tyrosine phosphatase dephosphorylates PGP to form phosphatidylglycerol (PG). Last, cardiolipin synthase catalyzes the synthesis of cardiolipin by transferring a phosphatidyl group from a second CDP-diacylglycerol to PG. It requires a divalent metal cation cofactor.

References:
PMID 15057822, PMID 22673903, PMID 15489334, PMID 15632090